beta-Lactam resistance - Klebsiella pneumoniae KCTC 2242
KEGG pathway kpo01501
Organism: Klebsiella pneumoniae KCTC 2242 (Prokaryotes > Bacteria > Enterobacteria > Klebsiella)
The steps and any description are KEGG's general ones. This genome's genes are matched to them by orthology.
Only part of this genome's gene assignments is listed here.
Class: Human Diseases > Drug resistance: antimicrobial

Interactions and regulation (reference wiring, genes placed by orthology):
* KPN2242_07850 [ompF] activates beta-Lactam antibiotics.
* beta-Lactam antibiotics inhibits mrcA, KPN2242_06210 [mrdA]/KPN2242_11990 [mrdA], KPN2242_02875 [ftsI]/KPN2242_14665 [ftsI] and the complex of KPN2242_04620 [acrB] group (KPN2242_04620 [acrB], KPN2242_05640 [acrB], KPN2242_23275 [acrB], KPN2242_13280 [adeB]) + KPN2242_04625 [acrA]/KPN2242_05635 [acrA]/KPN2242_23270 [acrA] + tolC/KPN2242_10210 [oprM]/KPN2242_23280 [oprM].
* beta-Lactam antibiotics indirectly activates ampG and oppB group (oppB, oppD, KPN2242_08095 [oppA], KPN2242_09690 [oppA], KPN2242_14005 [oppA], KPN2242_13995 [oppC], KPN2242_13985 [oppF]).
* oppB group indirectly activates KPN2242_08585 [nagZ].
* ampG indirectly activates KPN2242_08585 [nagZ].
* KPN2242_13295 [adeS] indirectly activates KPN2242_13280 [adeB].
* KPN2242_10850 [blaSHV] inhibits beta-Lactam antibiotics.
* KPN2242_13290 [adeR] indirectly activates KPN2242_13280 [adeB].

Genes:
* KPN2242_08585: beta-hexosaminidase [K01207; EC 3.2.1.52]
* KPN2242_04625: acriflavine resistance protein A [K03585]
* KPN2242_05635: putative secretion protein HlyD [K03585]
* KPN2242_23270: putative secretion protein [K03585]
* KPN2242_02875: peptidoglycan synthase FtsI [K03587; EC 3.4.16.4]
* KPN2242_14665: division-specific transpeptidase [K03587; EC 3.4.16.4]
* mrcA (KPN2242_21855): penicillin-binding protein 1a [K05366; EC 2.4.99.28, 3.4.16.4]
* KPN2242_06210: penicillin-binding protein 2 [K05515; EC 3.4.16.4]
* KPN2242_11990: penicillin-binding protein 2 [K05515; EC 3.4.16.4]
* ampG (KPN2242_04380): MFS transporter, PAT family, beta-lactamase induction signal transducer AmpG [K08218]
* KPN2242_07850: outer membrane protein 1A/OmpK35 porin [K09476]
* KPN2242_13985: oligopeptide ABC transporter ATP-binding protein OppF [K10823]
* tolC (KPN2242_20325): outer membrane channel protein [K12340]
* KPN2242_08095: putative extracellular solute-binding protein [K15580]
* KPN2242_09690: putative transport periplasmic protein [K15580]
* KPN2242_14005: oligopeptide ABC transporter substrate-binding protein OppA [K15580]
* oppB (KPN2242_14000): oligopeptide transporter permease [K15581]
* KPN2242_13995: oligopeptide ABC transporter permease OppC [K15582]
* oppD (KPN2242_13990): oligopeptide transporter ATP-binding component [K15583]
* KPN2242_04620: multidrug efflux system protein AcrB [K18138]
* KPN2242_05640: RND transporter, hydrophobe/amphiphile efflux-1 (HAE1) family protein [K18138]
* KPN2242_23275: acridine efflux pump [K18138]
* KPN2242_10210: putative outer membrane efflux protein [K18139]
* KPN2242_23280: RND efflux system, outer membrane lipoprotein, NodT family [K18139]
* KPN2242_13295: sensor histidine protein kinase (RstA regulator) [K18143; EC 2.7.13.3]
* KPN2242_13290: response regulator [K18144]
* KPN2242_13280: acridine efflux pump [K18146]
* KPN2242_10850: beta-lactamase TEM [K18699; EC 3.5.2.6]
